Pentose phosphate pathway in an organism or community that the file does not name
Subsystem of SRR9205757.asm1 (Gibbons-Lab/2021_microbiome_course_data), a genome-scale metabolic model of an organism or community that the file does not name. It holds 15 reactions and 18 genes.
The model file names no subsystems; reactions are grouped by the subsystem or pathway that their identifiers have in BiGG, VMH, KEGG or MetaCyc, so a group may be only a fragment of its pathway.

1. Glucose 6-phosphate dehydrogenase, EC 1.1.1.363, 1.1.1.49
   D-Glucose 6-phosphate + Nicotinamide adenine dinucleotide phosphate ⇌ 6-phospho-D-glucono-1,5-lactone + H+ + Nicotinamide adenine dinucleotide phosphate - reduced  (cytosol)
   Genes: k141_344_347

2. 6-phosphogluconolactonase, EC 3.1.1.31
   6-phospho-D-glucono-1,5-lactone + H2O → 6-Phospho-D-gluconate + H+  (cytosol)
   Genes: k141_282_53 or k141_344_346 or k141_344_347 or k141_86_298

3. 6-phosphogluconate dehydratase, EC 4.2.1.12
   6-Phospho-D-gluconate → 2-Dehydro-3-deoxy-D-gluconate 6-phosphate + H2O  (cytosol)
   Genes: k141_142_144

4. 2-dehydro-3-deoxy-phosphogluconate aldolase, EC 4.1.2.14, 4.1.2.55
   2-Dehydro-3-deoxy-D-gluconate 6-phosphate → Glyceraldehyde 3-phosphate + Pyruvate  (cytosol)
   Genes: k141_287_42

5. Transaldolase, EC 2.2.1.2
   Glyceraldehyde 3-phosphate + Sedoheptulose 7-phosphate ⇌ D-Erythrose 4-phosphate + D-Fructose 6-phosphate  (cytosol)
   Genes: k141_349_92

6. Sedoheptulose 1,7-bisphosphate D-glyceraldehyde-3-phosphate-lyase, EC 4.1.2.13
   Sedoheptulose 1,7-bisphosphate ⇌ Dihydroxyacetone phosphate + D-Erythrose 4-phosphate  (cytosol)
   Genes: k141_349_38

7. Transketolase, EC 2.2.1.1
   D-Erythrose 4-phosphate + D-Xylulose 5-phosphate ⇌ D-Fructose 6-phosphate + Glyceraldehyde 3-phosphate  (cytosol)
   Genes: k141_114_12

8. Transketolase, EC 2.2.1.1
   Alpha-D-Ribose 5-phosphate + D-Xylulose 5-phosphate ⇌ Glyceraldehyde 3-phosphate + Sedoheptulose 7-phosphate  (cytosol)
   Genes: k141_114_12

9. Phosphofructokinase (s7p), EC 2.7.1.11
   ATP + Sedoheptulose 7-phosphate → ADP + H+ + Sedoheptulose 1,7-bisphosphate  (cytosol)
   Genes: k141_142_128 or k141_266_54 or k141_288_8

10. Sedoheptulose-bisphosphatase, EC 3.1.3.11, 3.1.3.37
   H2O + Sedoheptulose 1,7-bisphosphate → Phosphate + Sedoheptulose 7-phosphate  (cytosol)
   Genes: k141_344_355

11. Phosphogluconate dehydrogenase, EC 1.1.1.351, 1.1.1.44
   6-Phospho-D-gluconate + Nicotinamide adenine dinucleotide phosphate → CO2 + Nicotinamide adenine dinucleotide phosphate - reduced + D-Ribulose 5-phosphate  (cytosol)
   Genes: k141_344_348

12. Ribulose 5-phosphate 3-epimerase, EC 5.1.3.1
   D-Ribulose 5-phosphate ⇌ D-Xylulose 5-phosphate  (cytosol)
   Genes: k141_86_140

13. Ribose-5-phosphate isomerase, EC 5.3.1.6
   Alpha-D-Ribose 5-phosphate ⇌ D-Ribulose 5-phosphate  (cytosol)
   Genes: k141_114_11 or k141_142_88

14. Glucose 6 phosphate isomerase, EC 5.1.3.15, 5.3.1.9
   D-Glucose 6-phosphate ⇌ Beta D glucose 6 phosphate  (cytosol)
   Genes: k141_266_282

15. Beta-D-Glucose-6-phosphate NADP+ 1-oxoreductase, EC 1.1.1.363, 1.1.1.49
   Beta D glucose 6 phosphate + Nicotinamide adenine dinucleotide phosphate → 6-phospho-D-glucono-1,5-lactone + H+ + Nicotinamide adenine dinucleotide phosphate - reduced  (cytosol)
   Genes: k141_344_347

Genes: k141_287_42, k141_142_144, k141_349_38, k141_344_347, k141_266_282, k141_344_348, k141_142_128, k141_266_54, k141_288_8, k141_282_53, k141_344_346, k141_86_298, k141_86_140, k141_114_11, k141_142_88, k141_344_355, k141_349_92, k141_114_12